Galactose metabolism in Limosilactobacillus fermentum
Subsystem of Lactobacillus fermentum strain MTCC 25067 (Tjmoutinho/Lactobacillus), a genome-scale metabolic model of Limosilactobacillus fermentum. It holds 14 reactions and 10 genes.
The model file names no subsystems; reactions are grouped by the subsystem or pathway that their identifiers have in BiGG, VMH, KEGG or MetaCyc, so a group may be only a fragment of its pathway.

1. UDPglucose 4-epimerase, EC 5.1.3.2
   UDP-glucose <=> UDP-galactose  (cytosol)
   Genes: 1613_._155_._peg_._334

2. UDP-D-galactopyranose furanomutase, EC 5.4.99.9
   UDP-galactose <=> UDP-D-galacto-1,4-furanose  (cytosol)
   Genes: 1613_._155_._peg_._1533

3. UTP:alpha-D-galactose-1-phosphate uridylyltransferase, EC 2.7.7.10
   UTP + D-Galactose 1-phosphate <=> PPi + UDP-galactose  (cytosol)
   Genes: 1613_._155_._peg_._1982

4. D-Galactose 6-phosphate ketol-isomerase, EC 5.3.1.26
   6-Phospho-D-galactose <=> D-Tagatose 6-phosphate  (cytosol)
   Genes: 1613_._155_._peg_._1732 or 1613_._155_._peg_._1733

5. UTP:D-Tagatose 6-phosphate 1-phosphotransferase, EC 2.7.1.11
   UTP + D-Tagatose 6-phosphate <=> UDP + H+ + D-Tagatose 1,6-biphosphate  (cytosol)
   Genes: 1613_._155_._peg_._1447 or 1613_._155_._peg_._1712

6. CTP:D-Tagatose 6-phosphate 1-phosphotransferase, EC 2.7.1.11
   CTP + D-Tagatose 6-phosphate <=> H+ + CDP + D-Tagatose 1,6-biphosphate  (cytosol)
   Genes: 1613_._155_._peg_._1447 or 1613_._155_._peg_._1712

7. ATP:D-tagatose-6-phosphate 1-phosphotransferase, EC 2.7.1.11, 2.7.1.144, 2.7.1.56
   ATP + D-Tagatose 6-phosphate <=> ADP + H+ + D-Tagatose 1,6-biphosphate  (cytosol)
   Genes: (1613_._155_._peg_._1447 or 1613_._155_._peg_._1712) or 1613_._155_._peg_._1983

8. ITP:D-Tagatose 6-phosphate 1-phosphotransferase, EC 2.7.1.11
   ITP + D-Tagatose 6-phosphate <=> H+ + IDP + D-Tagatose 1,6-biphosphate  (cytosol)
   Genes: 1613_._155_._peg_._1447 or 1613_._155_._peg_._1712

9. a-galactosidase (stachyose), EC 3.2.1.22
   H2O + Stachyose => Galactose + Melitose  (cytosol)
   Genes: 1613_._155_._peg_._1980

10. melibiose galactohydrolase, EC 3.2.1.22
   H2O + Melibiose <=> D-Glucose + Galactose  (cytosol)
   Genes: 1613_._155_._peg_._1980

11. ATP:D-galactose 1-phosphotransferase, EC 2.7.1.6
   ATP + Galactose <=> ADP + H+ + D-Galactose 1-phosphate  (cytosol)
   Genes: 1613_._155_._peg_._1983

12. Raffinose galactohydrolase, EC 3.2.1.22
   H2O + Melitose => Sucrose + Galactose  (cytosol)
   Genes: 1613_._155_._peg_._1980

13. 2-dehydro-3-deoxy-D-galactonate-6-phosphate D-glyceraldehyde-3-phosphate-lyase (pyruvate-forming), EC 4.1.2.21, 4.1.2.55
   2-Dehydro-3-deoxy-D-galactonate 6-phosphate <=> Pyruvate + Glyceraldehyde3-phosphate  (cytosol)
   Genes: 1613_._155_._peg_._1443

14. rxn03838, EC 3.2.1.22
   H2O + Manninotriose => Galactose + Melibiose  (cytosol)
   Genes: 1613_._155_._peg_._1980

Genes: 1613_._155_._peg_._1447, 1613_._155_._peg_._1712, 1613_._155_._peg_._1983, 1613_._155_._peg_._334, 1613_._155_._peg_._1533, 1613_._155_._peg_._1732, 1613_._155_._peg_._1733, 1613_._155_._peg_._1980, 1613_._155_._peg_._1982, 1613_._155_._peg_._1443